anteiso-branched-chain fatty acid biosynthesis in an organism or community that the file does not name
Subsystem of Coprosoma_intestinipullorum_corn_gapFilled_adapted (ParkinsonLab/Chicken_microbiome), a genome-scale metabolic model of an organism or community that the file does not name. It holds 38 reactions and 3 genes.

1. Butyryl-[acyl-carrier protein]:malonyl-CoA C-acyltransferase(decarboxylating, oxoacyl- and enoyl-reducing) (rxn05322_c0), EC 2.3.1.85, 2.3.1.86
   H+ + NADH + But-2-enoyl-[acyl-carrier protein] → NAD + Butyryl-ACP  (cytosol)
   Genes: k141_104_5230_6042
   KEGG R04429; MetaNetX MNXR108883

2. butyryl-[acyl-carrier protein]:malonyl-[acyl-carrier-protein] C-acyltransferase (decarboxylating) (rxn05346_c0), EC 2.3.1.85, 2.3.1.86
   H+ + Butyryl-ACP + Malonyl-acyl-carrierprotein- → CO2 + 3-Oxohexanoyl-[acp] + ACP  (cytosol)
   Genes: k141_104_5230_6042
   KEGG R04952; MetaNetX MNXR109245

3. Dodecanoyl-[acyl-carrier protein]:malonyl-CoA C-acyltransferase(decarboxylating, oxoacyl- and enoyl-reducing) (rxn05324_c0), EC 2.3.1.85, 2.3.1.86
   H+ + NADH + (2E)-Dodecenoyl-[acp] → NAD + Dodecanoyl-ACP  (cytosol)
   Genes: k141_104_5230_6042
   KEGG R04724; MetaNetX MNXR109080

4. dodecanoyl-[acyl-carrier-protein]:malonyl-[acyl-carrier-protein] C-acyltransferase (decarboxylating) (rxn05345_c0), EC 2.3.1.85, 2.3.1.86
   H+ + Dodecanoyl-ACP + Malonyl-acyl-carrierprotein- → CO2 + 3-oxotetradecanoyl-acp + ACP  (cytosol)
   Genes: k141_104_5230_6042
   KEGG R04726; MetaNetX MNXR109082

5. Dodecanoyl-[acyl-carrier-protein] hydrolase (rxn06556_c0), EC 3.1.2.21
   H2O + Dodecanoyl-ACP → H+ + ACP + ddca  (cytosol)
   Genes: k141_215_4147_1925
   KEGG R04014; MetaNetX MNXR108591

6. (3R)-3-Hydroxybutanoyl-[acyl-carrier-protein] hydro-lyase (rxn05330_c0), EC 2.3.1.85, 2.3.1.86
   D-3-Hydroxyhexanoyl-[acp] ⇌ H2O + (2E)-Hexenoyl-[acp]  (cytosol)
   Genes: k141_104_5230_6042
   KEGG R04954; MetaNetX MNXR94887

7. Hexanoyl-[acyl-carrier protein]:malonyl-CoA C-acyltransferase(decarboxylating, oxoacyl- and enoyl-reducing) (rxn05326_c0), EC 2.3.1.85, 2.3.1.86
   H+ + NADH + (2E)-Hexenoyl-[acp] → NAD + Hexanoyl-ACP  (cytosol)
   Genes: k141_104_5230_6042
   KEGG R04955; MetaNetX MNXR109246

8. hexanoyl-[acyl-carrier protein]:malonyl-[acyl-carrier-protein] C-acyltransferase (decarboxylating) (rxn05350_c0), EC 2.3.1.85, 2.3.1.86
   H+ + Hexanoyl-ACP + Malonyl-acyl-carrierprotein- → CO2 + 3-oxooctanoyl-acp + ACP  (cytosol)
   Genes: k141_104_5230_6042
   KEGG R04957; MetaNetX MNXR109248

9. Hexanoyl-[acyl-carrier protein]:oxoacyl- and enoyl-reducing and thioester-hydrolysing) (rxn05357_c0), EC 2.3.1.86, 2.3.1.85
   H+ + NADPH + (2E)-Hexenoyl-[acp] → NADP + Hexanoyl-ACP  (cytosol)
   Genes: k141_104_5230_6042
   KEGG R04956; MetaNetX MNXR109247

10. (3R)-3-Hydroxypalmitoyl-[acyl-carrier-protein] hydro-lyase (rxn05332_c0), EC 2.3.1.85, 2.3.1.86
   R-3-hydroxypalmitoyl-acyl-carrierprotein- ⇌ H2O + (2E)-Hexadecenoyl-[acp]  (cytosol)
   Genes: k141_104_5230_6042
   KEGG R04544; MetaNetX MNXR94881

11. Hexadecanoyl-[acyl-carrier protein]:malonyl-CoA C-acyltransferase(decarboxylating, oxoacyl- and enoyl-reducing) (rxn05328_c0), EC 2.3.1.85, 2.3.1.86
   H+ + NADH + (2E)-Hexadecenoyl-[acp] → NAD + hexadecanoyl-acp  (cytosol)
   Genes: k141_104_5230_6042
   KEGG R04969; MetaNetX MNXR109258

12. Hexadecanoyl-[acyl-carrier protein:malonyl-CoA C-acyltransferase(decarboxylating, oxoacyl- and enoyl-reducing and thioester-hydrolysing) (rxn05354_c0), EC 2.3.1.86, 2.3.1.85
   H+ + NADPH + (2E)-Hexadecenoyl-[acp] → NADP + hexadecanoyl-acp  (cytosol)
   Genes: k141_104_5230_6042
   KEGG R04970; MetaNetX MNXR109259

13. trans hexadecenoyl-[acp] reductase (NADPH, B-specific) (rxn08393_c0), EC 1.3.1.10, 1.3.1.104, 1.3.1.39
   H+ + NADPH + (2E)-Hexadecenoyl-[acp] ⇌ NADP + Palmitoyl-ACP  (cytosol)
   Genes: k141_104_5281_6045

14. (3R)-3-Hydroxybutanoyl-[acyl-carrier-protein] hydro-lyase (rxn05333_c0), EC 2.3.1.85, 2.3.1.86
   (R)-3-Hydroxydecanoyl-[acyl-carrier protein] ⇌ H2O + (2E)-Decenoyl-[acp]  (cytosol)
   Genes: k141_104_5230_6042
   KEGG R04535; MetaNetX MNXR94876

15. Decanoyl-[acyl-carrier protein]:malonyl-CoA C-acyltransferase(decarboxylating, oxoacyl- and enoyl-reducing) (rxn05327_c0), EC 2.3.1.85, 2.3.1.86
   H+ + NADH + (2E)-Decenoyl-[acp] → NAD + Decanoyl-ACP  (cytosol)
   Genes: k141_104_5230_6042
   KEGG R04961; MetaNetX MNXR109252

16. Decanoyl-[acyl-carrier protein]:malonyl-[acyl-carrier-protein] C-acyltransferase (decarboxylating) (rxn05348_c0), EC 2.3.1.85, 2.3.1.86
   H+ + Decanoyl-ACP + Malonyl-acyl-carrierprotein- → CO2 + 3-oxododecanoyl-acp + ACP  (cytosol)
   Genes: k141_104_5230_6042
   KEGG R04963; MetaNetX MNXR109254

17. fatty-acyl-ACP hydrolase (rxn08433_c0), EC 3.1.2.14
   H2O + Decanoyl-ACP → H+ + ACP + Decanoate  (cytosol)
   KEGG R08158; MetaNetX MNXR111735

18. Decanoyl-[acyl-carrier protein]:malonyl-CoA C-acyltransferase(decarboxylating, oxoacyl- and enoyl-reducing and thioester-hydrolysing) (rxn05356_c0), EC 2.3.1.86, 2.3.1.85
   H+ + NADPH + (2E)-Decenoyl-[acp] → NADP + Decanoyl-ACP  (cytosol)
   Genes: k141_104_5230_6042
   KEGG R04962; MetaNetX MNXR109253

19. (3R)-3-Hydroxybutanoyl-[acyl-carrier-protein] hydro-lyase (rxn05334_c0), EC 2.3.1.85, 2.3.1.86
   (R)-3-Hydroxyoctanoyl-[acyl-carrier protein] → H2O + (2E)-Octenoyl-[acp]  (cytosol)
   Genes: k141_104_5230_6042
   KEGG R04537; MetaNetX MNXR94888

20. Octanoyl-[acyl-carrier protein]:malonyl-CoA C-acyltransferase(decarboxylating, oxoacyl- and enoyl-reducing) (rxn05325_c0), EC 2.3.1.85, 2.3.1.86
   H+ + NADH + (2E)-Octenoyl-[acp] → NAD + Octanoyl-ACP  (cytosol)
   Genes: k141_104_5230_6042
   KEGG R04958; MetaNetX MNXR109249

21. Octanoyl-[acyl-carrier protein]:malonyl-[acyl-carrier-protein] C-acyltransferase (decarboxylating) (rxn05343_c0), EC 2.3.1.85, 2.3.1.86
   H+ + Octanoyl-ACP + Malonyl-acyl-carrierprotein- → CO2 + 3-oxodecanoyl-acp + ACP  (cytosol)
   Genes: k141_104_5230_6042
   KEGG R04960; MetaNetX MNXR109251

22. fatty-acyl-ACP hydrolase (rxn08438_c0), EC 3.1.2.14
   H2O + Octanoyl-ACP → H+ + ACP + octanoate  (cytosol)
   KEGG R08157; MetaNetX MNXR111734

23. Octanoyl-[acyl-carrier protein]:malonyl-CoA C-acyltransferase(decarboxylating, oxoacyl- and enoyl-reducing and thioester-hydrolysing) (rxn05352_c0), EC 2.3.1.86, 2.3.1.85
   H+ + NADPH + (2E)-Octenoyl-[acp] → NADP + Octanoyl-ACP  (cytosol)
   Genes: k141_104_5230_6042
   KEGG R04959; MetaNetX MNXR109250

24. (3R)-3-Hydroxypalmitoyl-[acyl-carrier-protein] hydro-lyase (rxn05335_c0), EC 2.3.1.85, 2.3.1.86
   HMA ⇌ H2O + (2E)-Tetradecenoyl-[acp]  (cytosol)
   Genes: k141_104_5230_6042
   KEGG R04568; MetaNetX MNXR94879

25. Tetradecanoyl-[acyl-carrier protein]:malonyl-CoA C-acyltransferase(decarboxylating, oxoacyl- and enoyl-reducing) (rxn05323_c0), EC 2.3.1.85, 2.3.1.86
   H+ + NADH + (2E)-Tetradecenoyl-[acp] → NAD + Myristoyl-ACP  (cytosol)
   Genes: k141_104_5230_6042
   KEGG R04966; MetaNetX MNXR109255

26. Tetradecanoyl-[acyl-carrier protein]:malonyl-[acyl-carrier-protein] C-acyltransferase (decarboxylating) (rxn05344_c0), EC 2.3.1.85, 2.3.1.86
   H+ + Myristoyl-ACP + Malonyl-acyl-carrierprotein- → CO2 + 3-oxohexadecanoyl-acp + ACP  (cytosol)
   Genes: k141_104_5230_6042
   KEGG R04968; MetaNetX MNXR109257

27. fatty-acyl-ACP hydrolase (rxn08434_c0), EC 3.1.2.14
   H2O + Myristoyl-ACP → H+ + ACP + Myristic acid  (cytosol)
   KEGG R08159; MetaNetX MNXR111736

28. Tetradecanoyl-[acyl-carrier protein]:malonyl-CoA C-acyltransferase(decarboxylating, oxoacyl- and enoyl-reducing and thioester-hydrolysing) (rxn05351_c0), EC 2.3.1.86, 2.3.1.85
   H+ + NADPH + (2E)-Tetradecenoyl-[acp] → NADP + Myristoyl-ACP  (cytosol)
   Genes: k141_104_5230_6042
   KEGG R04967; MetaNetX MNXR109256

29. Acyl-[acyl-carrier-protein]:malonyl-[acyl-carrier-protein] C-acyltransferase (decarboxylating) (rxn05347_c0), EC 2.3.1.85, 2.3.1.86
   H+ + Malonyl-acyl-carrierprotein- + Acetyl-ACP → CO2 + Acetoacetyl-ACP + ACP  (cytosol)
   Genes: k141_104_5230_6042
   KEGG R04355; MetaNetX MNXR100912

30. Butyryl-[acyl-carrier protein]:malonyl-CoA C-acyltransferase(decarboxylating, oxoacyl- and enoyl-reducing and thioester-hydrolysing) (rxn05353_c0), EC 1.3.1.104, 1.3.1.10
   H+ + NADPH + But-2-enoyl-[acyl-carrier protein] → NADP + Butyryl-ACP  (cytosol)
   Genes: k141_104_5281_6045
   KEGG R04430; MetaNetX MNXR108884

31. Dodecanoyl-[acyl-carrier protein]: malonyl-CoA C-acyltransferase(decarboxylating, oxoacyl- and enoyl-reducing and thioester-hydrolysing) (rxn05355_c0), EC 2.3.1.86, 2.3.1.85
   H+ + NADPH + (2E)-Dodecenoyl-[acp] → NADP + Dodecanoyl-ACP  (cytosol)
   Genes: k141_104_5230_6042
   KEGG R04725; MetaNetX MNXR109081

32. Acyl-[acyl-carrier protein]:NADP+ oxidoreductase (A-specific) (rxn05995_c0), EC 1.3.1.10, 1.3.1.104, 1.3.1.39
   H+ + NADPH + trans-2,3-Dehydroacyl-[acyl-carrier protein] → NADP + Acyl-[acyl-carrier protein]  (cytosol)
   Genes: k141_104_5281_6045
   KEGG R01404; MetaNetX MNXR106971

33. enoyl-[acyl-carrier-protein] reductase (NADPH) (n-C12:1) (rxn08387_c0), EC 1.3.1.104, 1.3.1.10
   H+ + NADPH + trans-3-cis-5-dodecenoyl-[acyl-carrier protein] ⇌ NADP + cis-dodec-5-enoyl-[acyl-carrier protein]  (cytosol)
   Genes: k141_104_5281_6045

34. enoyl-[acyl-carrier-protein] reductase (NADPH) (n-C14:1) (rxn08391_c0), EC 1.3.1.104, 1.3.1.10
   H+ + NADPH + trans-3-cis-7-myristoleoyl-[acyl-carrier protein] ⇌ NADP + Tetradecenoyl-ACP  (cytosol)
   Genes: k141_104_5281_6045

35. enoyl-[acyl-carrier-protein] reductase (NADPH) (n-C16:1) (rxn08395_c0), EC 1.3.1.104, 1.3.1.10
   H+ + NADPH + trans-3-cis-9-palmitoleoyl-[acyl-carrier protein] ⇌ NADP + Hexadecenoyl-ACP  (cytosol)
   Genes: k141_104_5281_6045

36. enoyl-[acyl-carrier-protein] reductase (NADPH) (n-C18:1) (rxn08399_c0), EC 1.3.1.104, 1.3.1.10
   H+ + NADPH + trans-3-cis-11-vacceoyl-[acyl-carrier protein] ⇌ NADP + Octadecenoyl-ACP  (cytosol)
   Genes: k141_104_5281_6045

37. fatty-acyl-ACP hydrolase (rxn09456_c0), EC 3.1.2.14
   H2O + Octadecanoyl-ACP → H+ + ACP + ocdca  (cytosol)

38. RXN-9548 (rxn34724_c0), EC 3.1.2.14
   H2O + Stearoyl-[acyl-carrier protein] → H+ + ACP + ocdca  (cytosol)

Genes: k141_104_5230_6042, k141_104_5281_6045, k141_215_4147_1925